The Consensus Genome-Scale Metabolic Model of Yeast (hongzhonglu/digital_cell_course): Transport [c, vm]
Organism: Saccharomyces cerevisiae S288C
14 reactions and 1 gene.

reaction | equation | compartment | EC | gene rule | PMID
r_3648: H2O transport, cytoplasm-vacuolar membrane | H2O [cytoplasm] ⇌ H2O [vacuolar membrane] | several | - | - | -
r_3649: phosphate transport, cytoplasm-vacuolar membrane | phosphate [cytoplasm] ⇌ phosphate [vacuolar membrane] | several | - | PHO91 | -
r_3650: H+ transport, cytoplasm-vacuolar membrane | H+ [cytoplasm] ⇌ H+ [vacuolar membrane] | several | - | - | -
r_3651: ATP transport, cytoplasm-vacuolar membrane | ATP [cytoplasm] ⇌ ATP [vacuolar membrane] | several | - | - | -
r_3652: ADP transport, cytoplasm-vacuolar membrane | ADP [cytoplasm] ⇌ ADP [vacuolar membrane] | several | - | - | -
r_3653: carbon dioxide transport, cytoplasm-vacuolar membrane | CO2 [cytoplasm] ⇌ CO2 [vacuolar membrane] | several | - | - | -
r_3654: 1-phosphatidyl-1D-myo-inositol 3,5-bisphosphate (1-16:0, 2-16:1) transport, vacuolar membrane-cytoplasm | 1-phosphatidyl-1D-myo-inositol 3,5-bisphosphate (1-16:0, 2-16:1) [vacuolar membrane] ⇌ 1-phosphatidyl-1D-myo-inositol 3,5-bisphosphate (1-16:0, 2-16:1) [cytoplasm] | several | - | - | -
r_3655: 1-phosphatidyl-1D-myo-inositol 3,5-bisphosphate (1-16:1, 2-16:1) transport, vacuolar membrane-cytoplasm | 1-phosphatidyl-1D-myo-inositol 3,5-bisphosphate (1-16:1, 2-16:1) [vacuolar membrane] ⇌ 1-phosphatidyl-1D-myo-inositol 3,5-bisphosphate (1-16:1, 2-16:1) [cytoplasm] | several | - | - | -
r_3656: 1-phosphatidyl-1D-myo-inositol 3,5-bisphosphate (1-18:0, 2-16:1) transport, vacuolar membrane-cytoplasm | 1-phosphatidyl-1D-myo-inositol 3,5-bisphosphate (1-18:0, 2-16:1) [vacuolar membrane] ⇌ 1-phosphatidyl-1D-myo-inositol 3,5-bisphosphate (1-18:0, 2-16:1) [cytoplasm] | several | - | - | -
r_3657: 1-phosphatidyl-1D-myo-inositol 3,5-bisphosphate (1-18:1, 2-16:1) transport, vacuolar membrane-cytoplasm | 1-phosphatidyl-1D-myo-inositol 3,5-bisphosphate (1-18:1, 2-16:1) [vacuolar membrane] ⇌ 1-phosphatidyl-1D-myo-inositol 3,5-bisphosphate (1-18:1, 2-16:1) [cytoplasm] | several | - | - | -
r_3658: 1-phosphatidyl-1D-myo-inositol 3,5-bisphosphate (1-16:0, 2-18:1) transport, vacuolar membrane-cytoplasm | 1-phosphatidyl-1D-myo-inositol 3,5-bisphosphate (1-16:0, 2-18:1) [vacuolar membrane] ⇌ 1-phosphatidyl-1D-myo-inositol 3,5-bisphosphate (1-16:0, 2-18:1) [cytoplasm] | several | - | - | -
r_3659: 1-phosphatidyl-1D-myo-inositol 3,5-bisphosphate (1-16:1, 2-18:1) transport, vacuolar membrane-cytoplasm | 1-phosphatidyl-1D-myo-inositol 3,5-bisphosphate (1-16:1, 2-18:1) [vacuolar membrane] ⇌ 1-phosphatidyl-1D-myo-inositol 3,5-bisphosphate (1-16:1, 2-18:1) [cytoplasm] | several | - | - | -
r_3660: 1-phosphatidyl-1D-myo-inositol 3,5-bisphosphate (1-18:0, 2-18:1) transport, vacuolar membrane-cytoplasm | 1-phosphatidyl-1D-myo-inositol 3,5-bisphosphate (1-18:0, 2-18:1) [vacuolar membrane] ⇌ 1-phosphatidyl-1D-myo-inositol 3,5-bisphosphate (1-18:0, 2-18:1) [cytoplasm] | several | - | - | -
r_3661: 1-phosphatidyl-1D-myo-inositol 3,5-bisphosphate (1-18:1, 2-18:1) transport, vacuolar membrane-cytoplasm | 1-phosphatidyl-1D-myo-inositol 3,5-bisphosphate (1-18:1, 2-18:1) [vacuolar membrane] ⇌ 1-phosphatidyl-1D-myo-inositol 3,5-bisphosphate (1-18:1, 2-18:1) [cytoplasm] | several | - | - | -